One subsystem of GCA_000020225.1 (dienerlab/2026_strain_course), a genome-scale metabolic model of an organism or community that the file does not name: 13 reactions and 5 genes.

reaction | equation | compartment | EC | gene rule | PMID
pyruvate:NAD+ 2-oxidoreductase (CoA-acetylating) | Pyruvate + NAD + CoA -> CO2 + NADH + Acetyl-CoA | cytosol | 1.8.1.4 | CP001071_1_889 | -
glycine synthase | NAD + Glycine + Tetrahydrofolate -> CO2 + NH3 + NADH + 5-10-Methylenetetrahydrofolate | cytosol | 1.4.4.2 | CP001071_1_451 | -
Dihydrolipoamide:NAD+ oxidoreductase | NAD + Dihydrolipoamide <-> H+ + NADH + Lipoamide | cytosol | 1.8.1.4 | CP001071_1_1696 | -
2-oxoglutarate:[dihydrolipoyllysine-residue succinyltransferase]-lipoyllysine 2-oxidoreductase (decarboxylating, acceptor-succinylating) | H+ + 2-Oxoglutarate + Lipoamide -> CO2 + S-Succinyldihydrolipoamide | cytosol | 1.2.4.2 | CP001071_1_1700 | -
succinyl-CoA:enzyme N6-(dihydrolipoyl)lysine S-succinyltransferase | Succinyl-CoA + Dihydrolipoamide <-> CoA + S-Succinyldihydrolipoamide | cytosol | 2.3.1.61 | CP001071_1_1699 | -
3-Carboxy-1-hydroxypropyl-ThPP:lipoamde | 3-Carboxy-1-hydroxypropyl-ThPP + Lipoamide <-> TPP + S-Succinyldihydrolipoamide | cytosol | 1.2.4.2 | CP001071_1_1700 | -
2-Oxoglutarate:Thiamin diphosphate 2-oxidoreductase(decarboxylating | H+ + TPP + 2-Oxoglutarate -> CO2 + 3-Carboxy-1-hydroxypropyl-ThPP | cytosol | 1.2.4.2 | CP001071_1_1700 | -
2-Oxoadipate:lipoamde 2-oxidoreductase(decarboxylating and | H+ + Lipoamide + 2-Oxoadipate -> CO2 + S-Glutaryldihydrolipoamide | cytosol | 1.2.4.2 | CP001071_1_1700 | -
Glutaryl-CoA:dihydrolipoamide S-succinyltransferase | Dihydrolipoamide + Glutaryl-CoA <-> H+ + CoA + S-Glutaryldihydrolipoamide | cytosol | 2.3.1.61 | CP001071_1_1699 | -
2-oxoadipate dehydrogenase complex | H+ + NAD + CoA + 2-Oxoadipate -> CO2 + NADH + Glutaryl-CoA | cytosol | 1.2.4.2 | CP001071_1_1696 or CP001071_1_1699 or CP001071_1_1700 | -
dihydrolipoylprotein:NAD+ oxidoreductase | NAD + Dihydrolipolprotein <-> H+ + NADH + Lipoylprotein | cytosol | 1.8.1.4 | CP001071_1_1696 | -
2-Oxoglutarate dehydrogenase complex | NAD + CoA + 2-Oxoglutarate -> CO2 + NADH + Succinyl-CoA | cytosol | 1.2.4.2 | CP001071_1_1696 or CP001071_1_1699 or CP001071_1_1700 | -
enzyme N6-(dihydrolipoyl)lysine:NAD+ oxidoreductase | NAD + Dihydrolipoamide-E <-> H+ + NADH + Enzyme N6-(lipoyl)lysine | cytosol | 1.8.1.4 | CP001071_1_1696 | -

Subsystem: 2-oxoglutarate decarboxylation to succinyl-CoA